One subsystem of AGORA2 Staphylococcus aureus subsp aureus ATCC 51811, a genome-scale metabolic model of Staphylococcus aureus subsp aureus ATCC 51811, version 2.01: 9 reactions and 8 genes.

- H2O + Lactose 6-phosphate <-> 6-Phospho-D-galactose + D-glucose in the cytosol. 6-phospho-beta-galactosidase (EC 3.2.1.85), no gene assigned.
- H2O + Lactose 6-phosphate <-> 6-Phospho-D-galactose + beta D-glucose in the cytosol. 6-phospho-beta-galactosidase (EC 3.2.1.85), encoded by HMPREF0782_RS15090.
- 6-Phospho-D-galactose <-> D-Tagatose 6-phosphate in the cytosol. galactose-6-phosphate isomerase (EC 5.3.1.26), encoded by HMPREF0782_RS15060 or HMPREF0782_RS15065.
- Galactitol 1-phosphate + NAD+ <-> H+ + NADH + D-Tagatose 6-phosphate in the cytosol. Galactitol-1-phosphate dehydrogenase (EC 1.1.1.251), encoded by HMPREF0782_RS11555.
- ATP + D-Galactose -> ADP + D-galactopyranose 1-phosphate + H+ in the cytosol. Galactokinase (EC 2.7.1.6), no gene assigned.
- D-galactopyranose 1-phosphate + UDPglucose <-> D-Glucose 1-phosphate + UDP-D-galactose(2-) in the cytosol. UDPglucose-Hexose-1-Phosphate Uridylyltransferase (EC 2.7.7.12), no gene assigned.
- D-Glucose 1-phosphate + H+ + UTP <-> Diphosphate + UDPglucose in the cytosol. UTP-Glucose-1-Phosphate Uridylyltransferase (EC 2.7.7.9), encoded by HMPREF0782_RS13590.
- UDPglucose <-> UDP-D-galactose(2-) in the cytosol. UDPglucose 4-Epimerase (EC 5.1.3.2), encoded by HMPREF0782_RS11975 or HMPREF0782_RS12160.
- D-Tagatose 1,6-biphosphate <-> Dihydroxyacetone phosphate + Glyceraldehyde 3-phosphate in the cytosol. Tagatose-bisphosphate aldolase (EC 4.1.2.40), encoded by HMPREF0782_RS15075.

Genes: HMPREF0782_RS15090, HMPREF0782_RS15060, HMPREF0782_RS15065, HMPREF0782_RS13590, HMPREF0782_RS11555, HMPREF0782_RS15075, HMPREF0782_RS11975, HMPREF0782_RS12160

Subsystem: Galactose metabolism